Pathway: Nicotinate and nicotinamide metabolism - Chryseobacterium sp. JV274
KEGG pathway chrj00760
Organism: Chryseobacterium sp. JV274 (Prokaryotes > Bacteria > Bacteroidota > Chryseobacterium)
Projected from a reference pathway through KEGG orthologs, so not all of it need apply to this organism.
Class: Metabolism > Metabolism of cofactors and vitamins

[NAD biosynthesis, aspartate => quinolinate => NAD (module M00115, complete in this genome)]
(1) L-Aspartate => Iminoaspartate. L-Aspartate + Oxygen <=> Iminoaspartate + Hydrogen peroxide (R00481, EC 1.4.3.16). Catalysed by L-aspartate oxidase: nadB (CHRYMOREF3P_3192).
(2) Iminoaspartate => Quinolinate. Quinolinate + 2 H2O + Orthophosphate <=> Iminoaspartate + Glycerone phosphate (R04292, EC 2.5.1.72). Catalysed by quinolinate synthase: nadA (CHRYMOREF3P_2103).
(3) Quinolinate => Nicotinate D-ribonucleotide. Nicotinate D-ribonucleotide + Diphosphate + CO2 <=> Quinolinate + 5-Phospho-alpha-D-ribose 1-diphosphate (R03348, EC 2.4.2.19). Catalysed by nicotinate-nucleotide pyrophosphorylase (carboxylating): nadC (CHRYMOREF3P_3191).
(4) Nicotinate D-ribonucleotide <=> Deamino-NAD+. ATP + Nicotinate D-ribonucleotide <=> Diphosphate + Deamino-NAD+ (R03005, EC 2.7.7.18). Catalysed by nicotinate-nucleotide adenylyltransferase: nadD (CHRYMOREF3P_3404).
(5) Deamino-NAD+ => NAD+. ATP + Deamino-NAD+ + Ammonia <=> AMP + Diphosphate + NAD+ (R00189, EC 6.3.1.5). Catalysed by NAD+ synthase: CHRYMOREF3P_1759.

[Further reactions]
- Succinate semialdehyde => Succinate. Succinate semialdehyde + NAD+ + H2O <=> Succinate + NADH + H+ (R00713, EC 1.2.1.16). Catalysed by succinate-semialdehyde dehydrogenase / glutarate-semialdehyde dehydrogenase: gabD (CHRYMOREF3P_2352).
- Succinate semialdehyde => Succinate. Succinate semialdehyde + NADP+ + H2O <=> Succinate + NADPH + H+ (R00714, EC 1.2.1.16, 1.2.1.79). Catalysed by succinate-semialdehyde dehydrogenase / glutarate-semialdehyde dehydrogenase: gabD.
- Nicotinate D-ribonucleotide <=> Nicotinate. Nicotinate D-ribonucleotide + Diphosphate + ADP + Orthophosphate <=> Nicotinate + 5-Phospho-alpha-D-ribose 1-diphosphate + ATP + H2O + H+ (R01724, EC 6.3.4.21). Catalysed by nicotinate phosphoribosyltransferase: pncB (CHRYMOREF3P_3325).
- Nicotinate D-ribonucleotide => Nicotinate D-ribonucleoside. Nicotinate D-ribonucleotide + H2O <=> Nicotinate D-ribonucleoside + Orthophosphate (R03346, EC 3.1.3.5). Catalysed by 5'-nucleotidase: CHRYMOREF3P_2140, CHRYMOREF3P_3737; 5'/3'-nucleotidase: surE (CHRYMOREF3P_2893).
- Nicotinate D-ribonucleoside <=> Nicotinate. Nicotinate D-ribonucleoside + Orthophosphate <=> Nicotinate + alpha-D-Ribose 1-phosphate + H+ (R02295, EC 2.4.2.1). Catalysed by purine-nucleoside phosphorylase: punA (CHRYMOREF3P_2276); purine-nucleoside phosphorylase: deoD (CHRYMOREF3P_3673).
- Nicotinamide => Nicotinate. Nicotinamide + H2O <=> Nicotinate + Ammonia (R01268, EC 3.5.1.19). Catalysed by nicotinamidase/pyrazinamidase: pncA (CHRYMOREF3P_0404).
- Nicotinamide D-ribonucleotide <=> NAD+. ATP + Nicotinamide D-ribonucleotide <=> Diphosphate + NAD+ (R00137, EC 2.7.7.18). Catalysed by nicotinate-nucleotide adenylyltransferase: nadD.
- NAD+ => NADP+. ATP + NAD+ <=> ADP + NADP+ (R00104, EC 2.7.1.23). Catalysed by NAD+ kinase: nadK (CHRYMOREF3P_2940).
- NAD+ => Nicotinamide. NAD+ + Histone N6-acetyl-L-lysine + H2O <=> Nicotinamide + Histone-L-lysine + O-Acetyl-ADP-ribose + H+ (R10633, EC 2.3.1.286). Catalysed by NAD-dependent protein deacetylase/lipoamidase: cobB (CHRYMOREF3P_2846).
- NAD+ => Nicotinamide. NAD+ + Protein N6-acetyl-L-lysine + H2O <=> Nicotinamide + Protein lysine + O-Acetyl-ADP-ribose + H+ (R10634, EC 2.3.1.286). Catalysed by NAD-dependent protein deacetylase/lipoamidase: cobB.
- Nicotinamide D-ribonucleotide => Nicotinate D-ribonucleotide. Nicotinamide D-ribonucleotide + H2O <=> Nicotinate D-ribonucleotide + Ammonia (R02322, EC 3.5.1.42). Catalysed by nicotinamide-nucleotide amidase: CHRYMOREF3P_0419.
- Nicotinamide D-ribonucleotide => Nicotinamide-beta-riboside. Nicotinamide D-ribonucleotide + H2O <=> Nicotinamide-beta-riboside + Orthophosphate (R02323, EC 3.1.3.5). Catalysed by 5'-nucleotidase: CHRYMOREF3P_2140, CHRYMOREF3P_3737; 5'/3'-nucleotidase: surE.
- Nicotinamide-beta-riboside <=> Nicotinamide. Nicotinamide-beta-riboside + Orthophosphate <=> Nicotinamide + alpha-D-Ribose 1-phosphate (R02294, EC 2.4.2.1). Catalysed by purine-nucleoside phosphorylase: punA; purine-nucleoside phosphorylase: deoD.

[Modules complete in this genome]
- NAD biosynthesis, aspartate => quinolinate => NAD (M00115)
